SGB_006 (petemeng/metagenomics-best-practices): CMP phosphorylation
Organism: an organism or community that the file does not name
15 reactions and 4 genes.

1. ATP:2'-deoxy-5-hydroxymethylcytidine-5'-diphosphate phosphotransferase, EC 2.7.4.6
   ATP + 2'-Deoxy-5-hydroxymethylcytidine-5'-diphosphate <=> ADP + 2'-Deoxy-5-hydroxymethylcytidine-5'-triphosphate  (cytosol)
   Genes: SGB_006__k141_16279_6 or SGB_006__k141_38173_3

2. ATP:UDP phosphotransferase, EC 2.7.4.6
   ATP + UDP <=> ADP + UTP  (cytosol)
   Genes: SGB_006__k141_16279_6 or SGB_006__k141_38173_3

3. ATP:UMP phosphotransferase, EC 2.7.4.22, 2.7.4.14
   H+ + ATP + UMP <=> ADP + UDP  (cytosol)
   Genes: SGB_006__k141_20900_14 or SGB_006__k141_38720_16

4. ATP:GDP phosphotransferase, EC 2.7.4.6
   ATP + GDP <=> ADP + GTP  (cytosol)
   Genes: SGB_006__k141_16279_6 or SGB_006__k141_38173_3

5. ATP:nucleoside-diphosphate phosphotransferase, EC 2.7.4.6
   ATP + NDP <=> ADP + NTP  (cytosol)
   Genes: SGB_006__k141_16279_6 or SGB_006__k141_38173_3

6. ATP:CMP phosphotransferase, EC 2.7.4.22, 2.7.4.14
   H+ + ATP + CMP => ADP + CDP  (cytosol)
   Genes: SGB_006__k141_20900_14 or SGB_006__k141_38720_16

7. ATP:CDP phosphotransferase, EC 2.7.4.6
   ATP + CDP <=> ADP + CTP  (cytosol)
   Genes: SGB_006__k141_16279_6 or SGB_006__k141_38173_3

8. ATP:IDP phosphotransferase, EC 2.7.4.6
   ATP + IDP <=> ADP + ITP  (cytosol)
   Genes: SGB_006__k141_16279_6 or SGB_006__k141_38173_3

9. ATP:dADP phosphotransferase, EC 2.7.4.6
   ATP + dADP <=> ADP + dATP  (cytosol)
   Genes: SGB_006__k141_16279_6 or SGB_006__k141_38173_3

10. ATP:dCMP phosphotransferase, EC 2.7.4.22, 2.7.4.14
   H+ + ATP + dCMP <=> ADP + dCDP  (cytosol)
   Genes: SGB_006__k141_20900_14 or SGB_006__k141_38720_16

11. ATP:dCDP phosphotransferase, EC 2.7.4.6
   ATP + dCDP <=> ADP + dCTP  (cytosol)
   Genes: SGB_006__k141_16279_6 or SGB_006__k141_38173_3

12. ATP:dGDP phosphotransferase, EC 2.7.4.6
   ATP + dGDP <=> ADP + dGTP  (cytosol)
   Genes: SGB_006__k141_16279_6 or SGB_006__k141_38173_3

13. ATP:dTDP phosphotransferase, EC 2.7.4.6
   ATP + dTDP <=> ADP + TTP  (cytosol)
   Genes: SGB_006__k141_16279_6 or SGB_006__k141_38173_3

14. ATP:dUDP phosphotransferase, EC 2.7.4.6
   ATP + dUDP <=> ADP + dUTP  (cytosol)
   Genes: SGB_006__k141_16279_6 or SGB_006__k141_38173_3

15. ATP:dIDP phosphotransferase, EC 2.7.4.6
   ATP + dIDP <=> ADP + dITP  (cytosol)
   Genes: SGB_006__k141_16279_6 or SGB_006__k141_38173_3